Butanoate metabolism in Streptomyces venezuelae (strain ATCC 10712 / CBS 650.69 / DSM 40230 / JCM 4526 / NBRC 13096 / PD 04745)
Subsystem of Path2Models BMID000000142204, a genome-scale metabolic model of Streptomyces venezuelae (strain ATCC 10712 / CBS 650.69 / DSM 40230 / JCM 4526 / NBRC 13096 / PD 04745). It holds 19 reactions and 55 genes.
The model assigns no subsystems; reactions are grouped by the KEGG pathway of their KEGG reaction, so a group may be only a fragment of its pathway. Arrows are two-way because the pipeline did not curate directions.

1. (S)-3-Hydroxybutanoyl-CoA hydro-lyase (MNXR1863_i), EC 4.2.1.-, 4.2.1.116, 4.2.1.17, 4.2.1.55
   H2O + crotonoyl-CoA(4-) ⇌ (S)-3-hydroxybutanoyl-CoA(4-)  (intracellular)
   Genes: SVEN_0030 or SVEN_0204 or SVEN_0279 or SVEN_1657 or SVEN_4200 or SVEN_5574 or SVEN_5576 or SVEN_6413

2. (S)-3-Hydroxybutanoyl-CoA:NAD+ oxidoreductase (MNXR2899_i), EC 1.1.1.157, 1.1.1.211, 1.1.1.35
   H(+) + NADH(2-) + acetoacetyl-CoA(4-) ⇌ (S)-3-hydroxybutanoyl-CoA(4-) + NAD(+)  (intracellular)
   Genes: SVEN_6413 or SVEN_1185 or SVEN_3608 or SVEN_5036 or SVEN_5567 or SVEN_6309

3. (S)-3-Hydroxybutanoyl-CoA 3-epimerase (MNXR6494_i), EC 5.1.2.3
   (R)-3-hydroxybutanoyl-CoA(4-) ⇌ (S)-3-hydroxybutanoyl-CoA(4-)  (intracellular)
   Genes: SVEN_6413

4. (S)-3-Hydroxybutanoyl-CoA:NADP+ oxidoreductase (MNXR5688_i), EC 1.1.1.157, 1.1.1.35
   H(+) + acetoacetyl-CoA(4-) + NADPH ⇌ (S)-3-hydroxybutanoyl-CoA(4-) + NADP(+)  (intracellular)
   Genes: SVEN_1185 or SVEN_3608 or SVEN_5036 or SVEN_5567 or SVEN_6309 or SVEN_6413

5. Succinate-semialdehyde:NADP+ oxidoreductase (MNXR4910_i), EC 1.2.1.16, 1.2.1.79
   2 H(+) + succinate(2-) + NADPH ⇌ 4-oxobutanoate + H2O + NADP(+)  (intracellular)
   Genes: SVEN_0324 or SVEN_4462 or SVEN_6777

6. Succinate-semialdehyde:NAD+ oxidoreductase (MNXR4909_i), EC 1.2.1.16, 1.2.1.24
   2 H(+) + NADH(2-) + succinate(2-) ⇌ 4-oxobutanoate + H2O + NAD(+)  (intracellular)
   Genes: SVEN_0324 or SVEN_4462 or SVEN_6777

7. (R)-3-Hydroxybutanoate:NAD+ oxidoreductase (MNXR943_i), EC 1.1.1.30
   (R)-3-hydroxybutanoate + NAD(+) ⇌ H(+) + NADH(2-) + acetoacetate  (intracellular)
   Genes: SVEN_0675

8. (S)-3-hydroxy-3-methylglutaryl-CoA acetoacetate-lyase (acetyl-CoA-forming) (MNXR2984_i), EC 4.1.3.4
   acetoacetate + acetyl-CoA(4-) ⇌ (3S)-3-hydroxy-3-methylglutaryl-CoA(5-)  (intracellular)
   Genes: SVEN_2567

9. Acetoacetate:CoA ligase (AMP-forming) (MNXR302_i), EC 6.2.1.16
   diphosphate(3-) + acetoacetyl-CoA(4-) + AMP ⇌ CoA + acetoacetate + ATP  (intracellular)
   Genes: SVEN_0982

10. butanal:NAD+ oxidoreductase (CoA-acylating) (MNXR5687_i), EC 1.2.1.10, 1.2.1.57
   H(+) + NADH(2-) + butanoyl-CoA ⇌ butanal + CoA + NAD(+)  (intracellular)
   Genes: SVEN_1359

11. 4-aminobutanoate:2-oxoglutarate aminotransferase (MNXR30569_i), EC 2.6.1.19
   4-oxobutanoate + L-glutamate ⇌ 4-aminobutanoate + 2-oxoglutarate  (intracellular)
   Genes: SVEN_5339 or SVEN_6165

12. L-glutamate 1-carboxy-lyase (4-aminobutanoate-forming) (MNXR31600_i), EC 4.1.1.15, 4.1.1.19
   H(+) + L-glutamate ⇌ CO(2) + 4-aminobutanoate  (intracellular)
   Genes: SVEN_3266

13. 4-aminobutyrate transaminase (pyruvate dependent) (MNXR22781_i), EC 2.6.1.-, 2.6.1.96
   4-oxobutanoate + L-alanine zwitterion ⇌ 4-aminobutanoate + pyruvate  (intracellular)
   Genes: SVEN_5339 or SVEN_6165

14. pyruvate:pyruvate acetaldehydetransferase (decarboxylating) (MNXR392_i), EC 2.2.1.6, 4.1.3.18
   H(+) + 2 pyruvate ⇌ CO(2) + 2-acetyllactate  (intracellular)
   Genes: SVEN_2553 or SVEN_5188 or SVEN_5189

15. pyruvate:ferredoxin 2-oxidoreductase (CoA-acetylating) (MNXR56605_i), EC 1.2.7.-, 1.2.7.1
   H(+) + CO(2) + reduced ferredoxin + acetyl-CoA(4-) ⇌ CoA + oxidized ferredoxin + pyruvate  (intracellular)
   Genes: SVEN_1842 or SVEN_1845 or SVEN_2185 or SVEN_3043 or SVEN_3585 or SVEN_3586 or SVEN_3587 or SVEN_3603 or SVEN_3604 or SVEN_3605 or SVEN_3731 or SVEN_4588 or SVEN_6884

16. Acetyl-CoA:formate C-acetyltransferase (MNXR4175_i), EC 1.97.1.4, 2.3.1.54
   CoA + pyruvate ⇌ acetyl-CoA(4-) + formate  (intracellular)
   Genes: SVEN_3043 or SVEN_1842 or SVEN_1845 or SVEN_2185 or SVEN_3585 or SVEN_3586 or SVEN_3587 or SVEN_3603 or SVEN_3604 or SVEN_3605 or SVEN_3731 or SVEN_4588 or SVEN_6884

17. Acetyl-CoA:acetyl-CoA C-acetyltransferase (MNXR341_i), EC 2.3.1.16, 2.3.1.9
   CoA + acetoacetyl-CoA(4-) ⇌ 2 acetyl-CoA(4-)  (intracellular)
   Genes: SVEN_0276 or SVEN_1664 or SVEN_2046 or SVEN_2833 or SVEN_5050 or SVEN_6412

18. Succinate:ubiquinone oxidoreductase (MNXR35686_i), EC 1.3.5.1
   succinate(2-) + Ubiquinone ⇌ Ubiquinol + fumarate(2-)  (intracellular)
   Genes: SVEN_4531 or SVEN_4532 or SVEN_4533 or SVEN_4534 or SVEN_4752 or SVEN_4753 or SVEN_6835 or SVEN_6836 or SVEN_6837

19. Maleate cis-trans-isomerase (MNXR3385_i), EC 5.2.1.1
   fumarate(2-) ⇌ maleate(2-)  (intracellular)
   Genes: SVEN_5449

Genes: SVEN_6413, SVEN_1185, SVEN_3608, SVEN_5036, SVEN_5567, SVEN_6309, SVEN_0030, SVEN_0204, SVEN_0279, SVEN_1657, SVEN_4200, SVEN_5574, SVEN_5576, SVEN_0276, SVEN_1664, SVEN_2046, SVEN_2833, SVEN_5050, SVEN_6412, SVEN_2567, SVEN_0675, SVEN_0324, SVEN_4462, SVEN_6777, SVEN_5339, SVEN_6165, SVEN_3266, SVEN_2553, SVEN_5188, SVEN_5189, SVEN_3043, SVEN_1842, SVEN_1845, SVEN_2185, SVEN_3585, SVEN_3586, SVEN_3587, SVEN_3603, SVEN_3604, SVEN_3605, SVEN_3731, SVEN_4588, SVEN_6884, SVEN_0982, SVEN_1359, SVEN_5449, SVEN_4531, SVEN_4532, SVEN_4533, SVEN_4534, SVEN_4752, SVEN_4753, SVEN_6835, SVEN_6836, SVEN_6837